2-Oxocarboxylic acid metabolism - Nitrosomonas stercoris
KEGG pathway nst01210
Organism: Nitrosomonas stercoris (Prokaryotes > Bacteria > Betaproteobacteria > Nitrosomonas)
Projected from a reference pathway through KEGG orthologs, so not all of it need apply to this organism.
Class: Pathway map

## Valine/isoleucine biosynthesis, pyruvate => valine / 2-oxobutanoate => isoleucine (module M00019, complete in this genome)
Step 1: Pyruvate => (S)-2-Acetolactate. (S)-2-Acetolactate + CO2 <=> 2 Pyruvate (R00226, EC 2.2.1.6). Catalysed by acetolactate synthase I/II/III large subunit: Nstercoris_01816; acetolactate synthase I/III small subunit: Nstercoris_01817.
Step 2: (S)-2-Acetolactate <=> 3-Hydroxy-3-methyl-2-oxobutanoic acid (R05071, EC 1.1.1.86). Catalysed by ketol-acid reductoisomerase: Nstercoris_01818.
Step 3: 3-Hydroxy-3-methyl-2-oxobutanoic acid => (R)-2,3-Dihydroxy-3-methylbutanoate. (R)-2,3-Dihydroxy-3-methylbutanoate + NADP+ <=> 3-Hydroxy-3-methyl-2-oxobutanoic acid + NADPH + H+ (R04440, EC 1.1.1.86). Catalysed by ketol-acid reductoisomerase: Nstercoris_01818.
* Alternative to steps 2-3: (S)-2-Acetolactate => (R)-2,3-Dihydroxy-3-methylbutanoate. (R)-2,3-Dihydroxy-3-methylbutanoate + NADP+ <=> (S)-2-Acetolactate + NADPH + H+ (R04439, EC 1.1.1.86). Catalysed by ketol-acid reductoisomerase: Nstercoris_01818.
Step 4: (R)-2,3-Dihydroxy-3-methylbutanoate => 3-Methyl-2-oxobutanoic acid. (R)-2,3-Dihydroxy-3-methylbutanoate <=> 3-Methyl-2-oxobutanoic acid + H2O (R04441, EC 4.2.1.9). Catalysed by dihydroxy-acid dehydratase: Nstercoris_02253.
Step 5: 3-Methyl-2-oxobutanoic acid <=> L-Valine. L-Valine + 2-Oxoglutarate <=> 3-Methyl-2-oxobutanoic acid + L-Glutamate (R01214, EC 2.6.1.42). Catalysed by branched-chain amino acid aminotransferase: Nstercoris_00240.
Step 6: New starting compound: 2-Oxobutanoate => (S)-2-Aceto-2-hydroxybutanoate. Pyruvate + 2-Oxobutanoate <=> (S)-2-Aceto-2-hydroxybutanoate + CO2 (R08648, EC 2.2.1.6). Catalysed by acetolactate synthase I/II/III large subunit: Nstercoris_01816; acetolactate synthase I/III small subunit: Nstercoris_01817.
Step 7: (S)-2-Aceto-2-hydroxybutanoate <=> (R)-3-Hydroxy-3-methyl-2-oxopentanoate (R05069, EC 1.1.1.86). Catalysed by ketol-acid reductoisomerase: Nstercoris_01818.
Step 8: (R)-3-Hydroxy-3-methyl-2-oxopentanoate => (R)-2,3-Dihydroxy-3-methylpentanoate. (R)-2,3-Dihydroxy-3-methylpentanoate + NADP+ <=> (R)-3-Hydroxy-3-methyl-2-oxopentanoate + NADPH + H+ (R05068, EC 1.1.1.86). Catalysed by ketol-acid reductoisomerase: Nstercoris_01818.
Step 9: (R)-2,3-Dihydroxy-3-methylpentanoate => (S)-3-Methyl-2-oxopentanoic acid. (R)-2,3-Dihydroxy-3-methylpentanoate <=> (S)-3-Methyl-2-oxopentanoic acid + H2O (R05070, EC 4.2.1.9). Catalysed by dihydroxy-acid dehydratase: Nstercoris_02253.
Step 10: (S)-3-Methyl-2-oxopentanoic acid <=> L-Isoleucine. L-Isoleucine + 2-Oxoglutarate <=> (S)-3-Methyl-2-oxopentanoic acid + L-Glutamate (R02199, EC 2.6.1.42). Catalysed by branched-chain amino acid aminotransferase: Nstercoris_00240.

## Citrate cycle, first carbon oxidation, oxaloacetate => 2-oxoglutarate (module M00010, complete in this genome)
Step 1: Oxaloacetate + Acetyl-CoA => Citrate. Citrate + CoA <=> Acetyl-CoA + H2O + Oxaloacetate (R00351, EC 2.3.3.1). Catalysed by citrate synthase: Nstercoris_02246.
Step 2: Citrate => Isocitrate. Citrate <=> cis-Aconitate + H2O (R01325, EC 4.2.1.3). Catalysed by aconitate hydratase A / 2-methylisocitrate dehydratase: Nstercoris_00816, Nstercoris_00943. Then: Isocitrate <=> cis-Aconitate + H2O (R01900, EC 4.2.1.3). Catalysed by aconitate hydratase A / 2-methylisocitrate dehydratase: Nstercoris_00816, Nstercoris_00943. Alternatively: Citrate <=> Isocitrate (R01324, EC 4.2.1.3). Catalysed by aconitate hydratase A / 2-methylisocitrate dehydratase: Nstercoris_00816, Nstercoris_00943.
Step 3: Isocitrate => 2-Oxoglutarate. Isocitrate + NADP+ <=> Oxalosuccinate + NADPH + H+ (R01899, EC 1.1.1.42). Catalysed by isocitrate dehydrogenase: Nstercoris_01757. Then: Oxalosuccinate <=> 2-Oxoglutarate + CO2 (R00268, EC 1.1.1.42). Catalysed by isocitrate dehydrogenase: Nstercoris_01757. Alternatively: Isocitrate + NADP+ <=> 2-Oxoglutarate + CO2 + NADPH + H+ (R00267, EC 1.1.1.42). Catalysed by isocitrate dehydrogenase: Nstercoris_01757.

## Ornithine biosynthesis, glutamate => ornithine (module M00028, complete in this genome)
Step 1: L-Glutamate => N-Acetyl-L-glutamate. Acetyl-CoA + L-Glutamate <=> CoA + N-Acetyl-L-glutamate (R00259, EC 2.3.1.1). Catalysed by glutamate N-acetyltransferase / amino-acid N-acetyltransferase: Nstercoris_00662; amino-acid N-acetyltransferase: Nstercoris_00186.
Step 2: N-Acetyl-L-glutamate => N-Acetyl-L-glutamate 5-phosphate. ATP + N-Acetyl-L-glutamate <=> ADP + N-Acetyl-L-glutamate 5-phosphate (R02649, EC 2.7.2.8). Catalysed by acetylglutamate kinase: Nstercoris_01193.
Step 3: N-Acetyl-L-glutamate 5-phosphate => N-Acetyl-L-glutamate 5-semialdehyde. N-Acetyl-L-glutamate 5-semialdehyde + Orthophosphate + NADP+ <=> N-Acetyl-L-glutamate 5-phosphate + NADPH + H+ (R03443, EC 1.2.1.38). Catalysed by N-acetyl-gamma-glutamyl-phosphate reductase: Nstercoris_01698.
Step 4: N-Acetyl-L-glutamate 5-semialdehyde => N-Acetylornithine. N-Acetylornithine + 2-Oxoglutarate <=> N-Acetyl-L-glutamate 5-semialdehyde + L-Glutamate (R02283, EC 2.6.1.11). Catalysed by acetylornithine/N-succinyldiaminopimelate aminotransferase: Nstercoris_01735.
Step 5: N-Acetylornithine => L-Ornithine. N-Acetylornithine + L-Glutamate <=> L-Ornithine + N-Acetyl-L-glutamate (R02282, EC 2.3.1.35). Catalysed by glutamate N-acetyltransferase / amino-acid N-acetyltransferase: Nstercoris_00662.

## Leucine biosynthesis, 2-oxoisovalerate => 2-oxoisocaproate (module M00432, complete in this genome)
Step 1: 3-Methyl-2-oxobutanoic acid + Acetyl-CoA => alpha-Isopropylmalate. alpha-Isopropylmalate + CoA <=> Acetyl-CoA + 3-Methyl-2-oxobutanoic acid + H2O (R01213, EC 2.3.3.13). Catalysed by 2-isopropylmalate synthase: Nstercoris_02154.
Step 2: alpha-Isopropylmalate => (2R,3S)-3-Isopropylmalate. alpha-Isopropylmalate <=> 2-Isopropylmaleate + H2O (R03968, EC 4.2.1.33). Catalysed by 3-isopropylmalate/(R)-2-methylmalate dehydratase large subunit: Nstercoris_01433; 3-isopropylmalate/(R)-2-methylmalate dehydratase small subunit: Nstercoris_01435. Then: (2R,3S)-3-Isopropylmalate <=> 2-Isopropylmaleate + H2O (R04001, EC 4.2.1.33). Catalysed by 3-isopropylmalate/(R)-2-methylmalate dehydratase large subunit: Nstercoris_01433; 3-isopropylmalate/(R)-2-methylmalate dehydratase small subunit: Nstercoris_01435.
Step 3: (2R,3S)-3-Isopropylmalate => 4-Methyl-2-oxopentanoate. (2R,3S)-3-Isopropylmalate + NAD+ <=> (2S)-2-Isopropyl-3-oxosuccinate + NADH + H+ (R04426, EC 1.1.1.85). Catalysed by 3-isopropylmalate dehydrogenase: Nstercoris_01436. Then: 4-Methyl-2-oxopentanoate + CO2 <=> (2S)-2-Isopropyl-3-oxosuccinate (R01652). Non-enzymatic.

## Isoleucine biosynthesis, pyruvate => 2-oxobutanoate (module M00535, partly present)
Step 1: Pyruvate => (R)-2-Methylmalate. Reaction R07399. No gene is listed for this step.
Step 2: (R)-2-Methylmalate => 2-Methylmaleate. (R)-2-Methylmalate <=> 2-Methylmaleate + H2O (R03896, EC 4.2.1.35). Catalysed by 3-isopropylmalate/(R)-2-methylmalate dehydratase large subunit: Nstercoris_01433; 3-isopropylmalate/(R)-2-methylmalate dehydratase small subunit: Nstercoris_01435.
Step 3: 2-Methylmaleate => D-erythro-3-Methylmalate. 2-Methylmaleate + H2O <=> D-erythro-3-Methylmalate (R03898, EC 4.2.1.35). Catalysed by 3-isopropylmalate/(R)-2-methylmalate dehydratase large subunit: Nstercoris_01433; 3-isopropylmalate/(R)-2-methylmalate dehydratase small subunit: Nstercoris_01435.
Step 4: D-erythro-3-Methylmalate => 2-Oxobutanoate. 2-Oxobutanoate + CO2 + NADH + H+ <=> D-erythro-3-Methylmalate + NAD+ (R00994, EC 1.1.1.85). Catalysed by 3-isopropylmalate dehydrogenase: Nstercoris_01436.

## Further reactions
* L-Aspartate => 4-Phospho-L-aspartate. ATP + L-Aspartate <=> ADP + 4-Phospho-L-aspartate (R00480, EC 2.7.2.4). Catalysed by aspartate kinase: Nstercoris_02018.
* 4-Phospho-L-aspartate => L-Aspartate 4-semialdehyde. L-Aspartate 4-semialdehyde + Orthophosphate + NADP+ <=> 4-Phospho-L-aspartate + NADPH + H+ (R02291, EC 1.2.1.11). Catalysed by aspartate-semialdehyde dehydrogenase: Nstercoris_01437.
* 2-Oxoglutarate <=> L-Glutamate. L-Alanine + 2-Oxoglutarate <=> Pyruvate + L-Glutamate (R00258, EC 2.6.1.2). Catalysed by alanine-synthesizing transaminase: Nstercoris_02241.
* Links 2-Oxoglutarate + L-Phenylalanine and L-Glutamate + Phenylpyruvate. L-Phenylalanine + 2-Oxoglutarate <=> Phenylpyruvate + L-Glutamate (R00694, EC 2.6.1.1). Catalysed by aspartate aminotransferase: Nstercoris_01932.
* Links 2-Oxoglutarate + L-Tyrosine and L-Glutamate + 3-(4-Hydroxyphenyl)pyruvate. L-Tyrosine + 2-Oxoglutarate <=> 3-(4-Hydroxyphenyl)pyruvate + L-Glutamate (R00734, EC 2.6.1.1). Catalysed by aspartate aminotransferase: Nstercoris_01932.
* 2-Oxoglutarate => Succinyl-CoA. 2-Oxoglutarate + CoA + NAD+ <=> Succinyl-CoA + CO2 + NADH + H+ (R08549, EC 1.2.1.105). Catalysed by 2-oxoglutarate dehydrogenase E1 component: Nstercoris_02247; dihydrolipoyl dehydrogenase: Nstercoris_00038, Nstercoris_02032, Nstercoris_02203; 2-oxoglutarate dehydrogenase E2 component (dihydrolipoamide succinyltransferase): Nstercoris_02248.
* 2-Oxoadipate => Glutaryl-CoA. 2-Oxoadipate + CoA + NAD+ <=> Glutaryl-CoA + CO2 + NADH + H+ (R01933, EC 1.2.1.-). Catalysed by dihydrolipoyl dehydrogenase: Nstercoris_00038, Nstercoris_02032, Nstercoris_02203; 2-oxoglutarate dehydrogenase E2 component (dihydrolipoamide succinyltransferase): Nstercoris_02248.
* Pyruvate => Acetyl-CoA. Pyruvate + CoA + NAD+ <=> Acetyl-CoA + CO2 + NADH + H+ (R00209, EC 1.2.1.104). Catalysed by pyruvate dehydrogenase E1 component: Nstercoris_00396; dihydrolipoyl dehydrogenase: Nstercoris_00038, Nstercoris_02032, Nstercoris_02203; pyruvate dehydrogenase E2 component (dihydrolipoyllysine-residue acetyltransferase): Nstercoris_00397.
* 3-Methyl-2-oxobutanoic acid => 2-Methylpropanoyl-CoA. 3-Methyl-2-oxobutanoic acid + CoA + NAD+ <=> 2-Methylpropanoyl-CoA + CO2 + NADH + H+ (R01210, EC 1.2.1.25). Catalysed by dihydrolipoyl dehydrogenase: Nstercoris_00038, Nstercoris_02032, Nstercoris_02203.
* 2-Oxobutanoate <=> (S)-2-Aminobutanoate. (S)-2-Aminobutanoate + 2-Oxoglutarate <=> 2-Oxobutanoate + L-Glutamate (R10991, EC 2.6.1.42). Catalysed by branched-chain amino acid aminotransferase: Nstercoris_00240.
* (S)-3-Methyl-2-oxopentanoic acid => (S)-2-Methylbutanoyl-CoA. (S)-3-Methyl-2-oxopentanoic acid + CoA + NAD+ <=> (S)-2-Methylbutanoyl-CoA + CO2 + NADH + H+ (R03171, EC 1.2.1.25). Catalysed by dihydrolipoyl dehydrogenase: Nstercoris_00038, Nstercoris_02032, Nstercoris_02203.
* Oxaloacetate <=> L-Aspartate. L-Aspartate + 2-Oxoglutarate <=> Oxaloacetate + L-Glutamate (R00355, EC 2.6.1.1). Catalysed by aspartate aminotransferase: Nstercoris_01932.
* alpha-Isopropylmalate => (2R,3S)-3-Isopropylmalate. (2R,3S)-3-Isopropylmalate <=> alpha-Isopropylmalate (R10170, EC 4.2.1.33). Catalysed by 3-isopropylmalate/(R)-2-methylmalate dehydratase large subunit: Nstercoris_01433; 3-isopropylmalate/(R)-2-methylmalate dehydratase small subunit: Nstercoris_01435.
* (2R,3S)-3-Isopropylmalate => 4-Methyl-2-oxopentanoate. (2R,3S)-3-Isopropylmalate + NAD+ <=> 4-Methyl-2-oxopentanoate + CO2 + NADH + H+ (R10052, EC 1.1.1.85). Catalysed by 3-isopropylmalate dehydrogenase: Nstercoris_01436.
* 4-Methyl-2-oxopentanoate <=> L-Leucine. L-Leucine + 2-Oxoglutarate <=> 4-Methyl-2-oxopentanoate + L-Glutamate (R01090, EC 2.6.1.42). Catalysed by branched-chain amino acid aminotransferase: Nstercoris_00240.
* 4-Methyl-2-oxopentanoate => 3-Methylbutanoyl-CoA. 4-Methyl-2-oxopentanoate + CoA + NAD+ <=> 3-Methylbutanoyl-CoA + CO2 + NADH + H+ (R01651, EC 1.2.1.25). Catalysed by dihydrolipoyl dehydrogenase: Nstercoris_00038, Nstercoris_02032, Nstercoris_02203.
* L-Alanine <=> Pyruvate. L-Alanine + Glyoxylate <=> Pyruvate + Glycine (R00369, EC 2.6.1.44). Catalysed by alanine-glyoxylate transaminase / serine-glyoxylate transaminase / serine-pyruvate transaminase: Nstercoris_01087.
* 2-(2'-Methylthio)ethylmalic acid <=> 3-(2'-Methylthio)ethylmalic acid (R08620, EC 4.2.1.170). Catalysed by 3-isopropylmalate/(R)-2-methylmalate dehydratase large subunit: Nstercoris_01433.
* Links 2-Oxo-5-methylthiopentanoic acid and Homomethionine. 2-Oxo-5-methylthiopentanoic acid + L-Amino acid <=> Homomethionine + 2-Oxo acid (R08622, EC 2.6.1.-). Catalysed by branched-chain amino acid aminotransferase: Nstercoris_00240.
* 2-(3'-Methylthio)propylmalic acid <=> 3-(3'-Methylthio)propylmalic acid (R08624, EC 4.2.1.170). Catalysed by 3-isopropylmalate/(R)-2-methylmalate dehydratase large subunit: Nstercoris_01433.
* Links 2-Oxo-6-methylthiohexanoic acid and Dihomomethionine. 2-Oxo-6-methylthiohexanoic acid + L-Amino acid <=> Dihomomethionine + 2-Oxo acid (R08626, EC 2.6.1.-). Catalysed by branched-chain amino acid aminotransferase: Nstercoris_00240.
* 2-(4'-Methylthio)butylmalic acid <=> 3-(4'-Methylthio)butylmalic acid (R08628, EC 4.2.1.170). Catalysed by 3-isopropylmalate/(R)-2-methylmalate dehydratase large subunit: Nstercoris_01433.
* 2-(5'-Methylthio)pentylmalic acid <=> 3-(5'-Methylthio)pentylmalic acid (R08634, EC 4.2.1.170). Catalysed by 3-isopropylmalate/(R)-2-methylmalate dehydratase large subunit: Nstercoris_01433.
* 2-(6'-Methylthio)hexylmalic acid <=> 3-(6'-Methylthio)hexylmalic acid (R08641, EC 4.2.1.170). Catalysed by 3-isopropylmalate/(R)-2-methylmalate dehydratase large subunit: Nstercoris_01433.
* 2-(7'-Methylthio)heptylmalic acid <=> 3-(7'-Methylthio)heptylmalic acid (R08645, EC 4.2.1.170). Catalysed by 3-isopropylmalate/(R)-2-methylmalate dehydratase large subunit: Nstercoris_01433.

## Modules complete in this genome
* Valine/isoleucine biosynthesis, pyruvate => valine / 2-oxobutanoate => isoleucine (M00019)
* Ornithine biosynthesis, glutamate => ornithine (M00028)
* Citrate cycle, first carbon oxidation, oxaloacetate => 2-oxoglutarate (M00010)
* Citrate cycle, second carbon oxidation, 2-oxoglutarate => oxaloacetate (M00011)
* Leucine biosynthesis, 2-oxoisovalerate => 2-oxoisocaproate (M00432)
* Pyruvate oxidation, pyruvate => acetyl-CoA (M00307)
